A KEGG organism pathway
Organism: Olea europaea var. sylvestris (wild olive) (Eukaryotes > Plants > Eudicots > Olive family) (part 10 of 14)
Genes are placed on KEGG's reference pathway by orthology. The organism may not use every step.

[Further reactions]
* 7(1)-Hydroxychlorophyllide a <=> Chlorophyllide b. 7(1)-Hydroxychlorophyllide a + Oxygen + NADPH + H+ <=> Chlorophyllide b + 2 H2O + NADP+ (R08204, EC 1.14.13.122). Catalysed by chlorophyllide a oxygenase: 111380803, 111394351.
* 7(1)-Hydroxychlorophyllide a <=> Chlorophyllide b. 7(1)-Hydroxychlorophyllide a + NAD+ <=> Chlorophyllide b + NADH + H+ (R08914, EC 1.1.1.294). Catalysed by chlorophyll(ide) b reductase: 111399962, 111401522, 111407954.
* 7(1)-Hydroxychlorophyllide a <=> Chlorophyllide b. 7(1)-Hydroxychlorophyllide a + NADP+ <=> Chlorophyllide b + NADPH + H+ (R08915, EC 1.1.1.294). Catalysed by chlorophyll(ide) b reductase: 111399962, 111401522, 111407954.
* Divinylprotochlorophyllide <=> Protochlorophyllide. Divinylprotochlorophyllide + NADPH + H+ <=> Protochlorophyllide + NADP+ (R06896, EC 1.3.1.75). Catalysed by divinyl chlorophyllide a 8-vinyl-reductase: 111371466.
* Heme <=> Heme O. Heme + H2O + trans,trans-Farnesyl diphosphate <=> Heme O + Diphosphate (R07411, EC 2.5.1.141). Catalysed by heme o synthase: 111373234.
* Heme O <=> Heme A. Heme O + H2O + 2 Acceptor <=> Heme A + 2 Reduced acceptor (R07412, EC 1.17.99.9). Catalysed by heme a synthase: 111407358.
* Heme <=> Biliverdin. Heme + 6 Reduced ferredoxin + 3 Oxygen + 6 H+ <=> Biliverdin + Fe2+ + CO + 6 Oxidized ferredoxin + 3 H2O (R11579, EC 1.14.15.20). Catalysed by heme oxygenase (biliverdin-producing, ferredoxin): 111410920, 111412957, 111412958.
* L-Proline <=> Hydroxyproline. L-Proline + 2-Oxoglutarate + Oxygen <=> Hydroxyproline + Succinate + CO2 (R01252, EC 1.14.11.2). Catalysed by prolyl 4-hydroxylase: 111367228, 111376712, 111382905, 111384341, 111386205, 111390203, 111397020, 111397086, 111397201, 111397368, 111397768, 111406102, 111408974, 111409222.
* Hydroxyproline <=> L-1-Pyrroline-3-hydroxy-5-carboxylate. Hydroxyproline + NAD+ <=> L-1-Pyrroline-3-hydroxy-5-carboxylate + NADH + H+ (R03291, EC 1.5.1.2). Catalysed by pyrroline-5-carboxylate reductase: 111407743.
* Hydroxyproline <=> L-1-Pyrroline-3-hydroxy-5-carboxylate. Hydroxyproline + NADP+ <=> L-1-Pyrroline-3-hydroxy-5-carboxylate + NADPH + H+ (R03293, EC 1.5.1.2). Catalysed by pyrroline-5-carboxylate reductase: 111407743.
* alpha-D-Ribose 1-phosphate <=> D-Ribose 5-phosphate (R01057, EC 5.4.2.2). Catalysed by phosphoglucomutase: 111374602, 111403905.
* UMP <=> UTP. UTP + H2O <=> UMP + Diphosphate (R00662, EC 3.6.1.9). Catalysed by ectonucleotide pyrophosphatase/phosphodiesterase family member 1/3: 111399502.
* UMP <=> Uridine. UMP + H2O <=> Uridine + Orthophosphate (R00963, EC 3.1.3.5). Catalysed by 5'/3'-nucleotidase: 111367642, 111367685, 111369427, 111382997, 111401561, 111403092, 111404362.
* UMP <=> Uracil. UMP + Diphosphate <=> Uracil + 5-Phospho-alpha-D-ribose 1-diphosphate (R00966, EC 2.4.2.9). Catalysed by uracil phosphoribosyltransferase: 111365886, 111372846.
* UMP <=> Uridine. UTP + Uridine <=> UDP + UMP (R00967). Catalysed by uridine kinase: 111367042, 111374477, 111378618, 111391238, 111398947, 111400765.
* UMP <=> Uridine. GTP + Uridine <=> GDP + UMP (R00968, EC 2.7.1.48). Catalysed by uridine kinase: 111367042, 111374477, 111378618, 111391238, 111398947, 111400765.
* UMP <=> Uridine. ITP + Uridine <=> IDP + UMP (R00970). Catalysed by uridine kinase: 111367042, 111374477, 111378618, 111391238, 111398947, 111400765.
* UMP <=> Uridine. dGTP + Uridine <=> dGDP + UMP (R01880). Catalysed by uridine kinase: 111367042, 111374477, 111378618, 111391238, 111398947, 111400765.
* UMP <=> Uridine. dTTP + Uridine <=> dTDP + UMP (R02097). Catalysed by uridine kinase: 111367042, 111374477, 111378618, 111391238, 111398947, 111400765.
* UMP <=> Uridine. dCTP + Uridine <=> dCDP + UMP (R02327). Catalysed by uridine kinase: 111367042, 111374477, 111378618, 111391238, 111398947, 111400765.
* UMP <=> Uridine. dUTP + Uridine <=> dUDP + UMP (R02332). Catalysed by uridine kinase: 111367042, 111374477, 111378618, 111391238, 111398947, 111400765.
* Riboflavin <=> FMN. FMN + H2O <=> Riboflavin + Orthophosphate (R00548, EC 3.1.3.102, 3.1.3.2). Catalysed by tartrate-resistant acid phosphatase type 5: 111374799, 111395398; FMN hydrolase / 5-amino-6-(5-phospho-D-ribitylamino)uracil phosphatase: 111375573; riboflavin kinase / FMN hydrolase: 111378238, 111402321.
* FAD <=> FMN. FAD + H2O <=> AMP + FMN (R00160, EC 3.6.1.18, 3.6.1.9). Catalysed by ectonucleotide pyrophosphatase/phosphodiesterase family member 1/3: 111399502; ADP-ribose/FAD diphosphatase: 111380209, 111384273.
* Thiamin diphosphate <=> Thiamin monophosphate. Thiamin diphosphate + H2O <=> Thiamin monophosphate + Orthophosphate (R00615, EC 3.6.1.15, 3.6.1.-). Catalysed by nucleoside-triphosphatase: 111376318; ribosome biogenesis GTPase / thiamine phosphate phosphatase: 111393463.
* Thiamin diphosphate <=> Thiamin triphosphate. Thiamin diphosphate + ADP <=> Thiamin triphosphate + AMP (R11319, EC 2.7.4.3). Catalysed by adenylate kinase: 111365423, 111372957, 111374424, 111378364, 111382070, 111386819, 111394328, 111395842, 111396912, 111399453, 111404101, 111404251, 111405318, 111407691.
* 1-Phosphatidyl-D-myo-inositol <=> Inositol 1-phosphate. 1-Phosphatidyl-D-myo-inositol + H2O <=> Inositol 1-phosphate + 1,2-Diacyl-sn-glycerol (R03332, EC 3.1.4.11, 3.1.4.3). Catalysed by phospholipase C: 111375230, 111383697, 111385439, 111385448, 111385796, 111411905; phosphatidylinositol phospholipase C, delta: 111384433, 111403077, 111403078, 111405395, 111405806.
* Inositol 1-phosphate <=> myo-Inositol. Inositol 1-phosphate + H2O <=> myo-Inositol + Orthophosphate (R01185, EC 3.1.3.25). Catalysed by myo-inositol-1(or 4)-monophosphatase: 111374982; inositol-phosphate phosphatase / L-galactose 1-phosphate phosphatase: 111370675, 111379676, 111408057; inositol-phosphate phosphatase / L-galactose 1-phosphate phosphatase / histidinol-phosphatase: 111394577, 111412108.
* myo-Inositol + CDP-diacylglycerol <=> 1-Phosphatidyl-D-myo-inositol. CDP-diacylglycerol + myo-Inositol <=> CMP + 1-Phosphatidyl-D-myo-inositol (R01802, EC 2.7.8.11). Catalysed by CDP-diacylglycerol--inositol 3-phosphatidyltransferase: 111392027, 111412191.
* 1-Phosphatidyl-D-myo-inositol <=> 1-Phosphatidyl-1D-myo-inositol 3-phosphate. ATP + 1-Phosphatidyl-D-myo-inositol <=> ADP + 1-Phosphatidyl-1D-myo-inositol 3-phosphate (R03362, EC 2.7.1.137). Catalysed by phosphatidylinositol 3-kinase: 111396174, 111398314.
* 1-Phosphatidyl-D-myo-inositol <=> 1-Phosphatidyl-1D-myo-inositol 3-phosphate. 1-Phosphatidyl-1D-myo-inositol 3-phosphate + H2O <=> 1-Phosphatidyl-D-myo-inositol + Orthophosphate (R03363, EC 3.1.3.67). Catalysed by phosphatidylinositol-3,4,5-trisphosphate 3-phosphatase and dual-specificity protein phosphatase PTEN: 111387903, 111400995, 111402595, 111411994.
* 1-Phosphatidyl-D-myo-inositol <=> 1-Phosphatidyl-1D-myo-inositol 4-phosphate. 1-Phosphatidyl-1D-myo-inositol 4-phosphate + H2O <=> 1-Phosphatidyl-D-myo-inositol + Orthophosphate (R11680, EC 3.1.3.-). Catalysed by phosphatidylinositol 4-phosphatase: 111376312, 111408015.
* (GlcN)1 (Ino(acyl)-P)1 (Man)4 (EtN)1 (P)1 <=> (GlcN)1 (Ino(acyl)-P)1 (Man)4 (EtN)2 (P)2. Phosphatidylethanolamine + G00140 <=> 1,2-Diacyl-sn-glycerol + G00141 (R05923, EC 2.7.-.-). Catalysed by GPI ethanolamine phosphate transferase 2/3 subunit F: 111372084, 111384943; GPI ethanolamine phosphate transferase 3 subunit O: 111381655.
* (GlcN)1 (Ino(acyl)-P)1 (Man)4 (EtN)2 (P)2 <=> (GlcN)1 (Ino(acyl)-P)1 (Man)4 (EtN)3 (P)3. Phosphatidylethanolamine + G00141 <=> 1,2-Diacyl-sn-glycerol + G00151 (R05924, EC 2.7.-.-). Catalysed by GPI ethanolamine phosphate transferase 2/3 subunit F: 111372084, 111384943; ethanolamine phosphate transferase 2 subunit G: 111367515.
* Menaquinone <=> Menaquinol. Menaquinone + H+ + NADH <=> Menaquinol + NAD+ (R02964, EC 1.6.5.2). Catalysed by NAD(P)H dehydrogenase (quinone): 111370684, 111370966, 111388151, 111395224, 111397247, 111397428, 111409014, 111410669.
* 2-Polyprenyl-6-methoxyphenol <=> 2-Polyprenyl-6-methoxy-1,4-benzoquinone. 2-Polyprenyl-6-methoxyphenol + Oxygen <=> 2-Polyprenyl-6-methoxy-1,4-benzoquinone + H2O (R08773, EC 1.14.13.-). Catalysed by 4-hydroxy-3-polyprenylbenzoate 5-hydroxylase / 2-methoxy-6-polyprenylphenol 4-hydroxylase: 111381106.
* 2-Polyprenyl-6-methoxy-1,4-benzoquinone <=> 2-Polyprenyl-3-methyl-6-methoxy-1,4-benzoquinone. 2-Polyprenyl-6-methoxy-1,4-benzoquinone + S-Adenosyl-L-methionine <=> 2-Polyprenyl-3-methyl-6-methoxy-1,4-benzoquinone + S-Adenosyl-L-homocysteine (R08774). Catalysed by 2-methoxy-6-polyprenyl-1,4-benzoquinol methylase: 111383268.
* L-Homocysteine <=> L-Methionine. S-Methyl-L-methionine + L-Homocysteine <=> 2 L-Methionine (R11063, EC 2.1.1.10). Catalysed by homocysteine S-methyltransferase: 111371651, 111408104, 111412371.
* UDP-N-acetylmuramoyl-L-alanyl-D-glutamyl-6-carboxy-L-lysyl-D-alanyl-D-alanine <=> Undecaprenyl-diphospho-N-acetylmuramoyl-L-alanyl-D-glutamyl-meso-2,6-diaminopimeloyl-D-alanyl-D-alanine. UDP-N-acetylmuramoyl-L-alanyl-D-glutamyl-6-carboxy-L-lysyl-D-alanyl-D-alanine + di-trans,poly-cis-Undecaprenyl phosphate <=> UMP + Undecaprenyl-diphospho-N-acetylmuramoyl-L-alanyl-D-glutamyl-meso-2,6-diaminopimeloyl-D-alanyl-D-alanine (R05630, EC 2.7.8.13). Catalysed by phospho-N-acetylmuramoyl-pentapeptide-transferase: 111397113.
* Undecaprenyl-diphospho-N-acetylmuramoyl-L-alanyl-D-glutamyl-meso-2,6-diaminopimeloyl-D-alanyl-D-alanine <=> Undecaprenyl-diphospho-N-acetylmuramoyl-(N-acetylglucosamine)-L-alanyl-D-glutamyl-meso-2,6-diaminopimeloyl-D-alanyl-D-alanine. Undecaprenyl-diphospho-N-acetylmuramoyl-L-alanyl-D-glutamyl-meso-2,6-diaminopimeloyl-D-alanyl-D-alanine + UDP-N-acetyl-alpha-D-glucosamine <=> Undecaprenyl-diphospho-N-acetylmuramoyl-(N-acetylglucosamine)-L-alanyl-D-glutamyl-meso-2,6-diaminopimeloyl-D-alanyl-D-alanine + UDP (R05032, EC 2.4.1.227). Catalysed by UDP-N-acetylglucosamine--N-acetylmuramyl-(pentapeptide) pyrophosphoryl-undecaprenol N-acetylglucosamine transferase: 111377818.
* UDP-glucose <=> D-Glucose 1-phosphate. UDP-glucose + H2O <=> UMP + D-Glucose 1-phosphate (R00287, EC 3.6.1.9). Catalysed by ectonucleotide pyrophosphatase/phosphodiesterase family member 1/3: 111399502.
* Sucrose <=> D-Glucose + D-Fructose. Sucrose + H2O <=> D-Fructose + D-Glucose (R00801, EC 3.2.1.20, 3.2.1.26). Catalysed by alpha-glucosidase: 111380184, 111408324; beta-fructofuranosidase: 111365447, 111377103, 111377104, 111385780, 111388426, 111393198, 111404715, 111405108.
* alpha,alpha-Trehalose <=> D-Glucose. alpha,alpha-Trehalose + H2O <=> 2 D-Glucose (R00010, EC 3.2.1.28). Catalysed by alpha,alpha-trehalase: 111375489.
* UDP-glucose <=> Sucrose. UDP-glucose + D-Fructose <=> UDP + Sucrose (R00806, EC 2.4.1.13). Catalysed by sucrose synthase: 111366090, 111369510, 111371440, 111388038, 111394205, 111399809, 111406368, 111408336.
* UDP-glucose <=> alpha,alpha'-Trehalose 6-phosphate. UDP-glucose + alpha-D-Glucose 6-phosphate <=> UDP + alpha,alpha'-Trehalose 6-phosphate (R02737, EC 2.4.1.15). Catalysed by trehalose 6-phosphate synthase/phosphatase: 111369354, 111370171, 111370505, 111372445, 111385412, 111389307, 111391436, 111395548, 111396133, 111398809, 111398885, 111402193, 111403346, 111404407, 111404573.
* alpha,alpha'-Trehalose 6-phosphate <=> alpha,alpha-Trehalose. alpha,alpha'-Trehalose 6-phosphate + H2O <=> alpha,alpha-Trehalose + Orthophosphate (R02778, EC 3.1.3.12). Catalysed by trehalose 6-phosphate phosphatase: 111367522, 111374285, 111377108, 111385069, 111385779, 111394027, 111394821, 111397422, 111398464, 111402950, 111408877; trehalose 6-phosphate synthase/phosphatase: 111369354, 111370171, 111370505, 111372445, 111385412, 111389307, 111391436, 111395548, 111396133, 111398809, 111398885, 111402193, 111403346, 111404407, 111404573.
* Cellobiose <=> D-Glucose. Cellobiose + H2O <=> 2 D-Glucose (R00306, EC 3.2.1.21). Catalysed by beta-glucosidase: 111375992, 111396741; beta-glucosidase: 111367288, 111369698, 111378683, 111378802, 111382271, 111383051, 111383917, 111388762, 111391290, 111391295, 111391307, 111391712, 111398515, 111401615, 111405869, 111407782; beta-glucosidase: 111368544, 111370760, 111386633, 111389452, 111395689, 111395997, 111405238.
* Cellulose <=> Cellodextrin. Cellulose + H2O <=> Cellulose + Cellodextrin (R11307, EC 3.2.1.4). Catalysed by endoglucanase: 111374372, 111375465, 111382086, 111382362, 111384258, 111384264, 111384507, 111392407, 111393999, 111394214, 111394570, 111398562, 111399239, 111402885, 111405277, 111406740, 111406899, 111407012, 111410091.
* Cellodextrin <=> Cellobiose. Cellodextrin + (n-2) H2O <=> (n-2) D-Glucose + Cellobiose (R02887, EC 3.2.1.21). Catalysed by beta-glucosidase: 111375992, 111396741; beta-glucosidase: 111367288, 111369698, 111378683, 111378802, 111382271, 111383051, 111383917, 111388762, 111391290, 111391295, 111391307, 111391712, 111398515, 111401615, 111405869, 111407782; beta-glucosidase: 111368544, 111370760, 111386633, 111389452, 111395689, 111395997, 111405238.
* Cellodextrin <=> Cellobiose (R11308, EC 3.2.1.4). Catalysed by endoglucanase: 111374372, 111375465, 111382086, 111382362, 111384258, 111384264, 111384507, 111392407, 111393999, 111394214, 111394570, 111398562, 111399239, 111402885, 111405277, 111406740, 111406899, 111407012, 111410091.
* 1,3-beta-D-Glucan <=> D-Glucose. 1,3-beta-D-Glucan + H2O <=> D-Glucose + 1,3-beta-D-Glucan (R00308, EC 3.2.1.39). Catalysed by glucan endo-1,3-beta-glucosidase 1/2/3: 111374604, 111377448, 111389590, 111395976, 111399063, 111401210; glucan endo-1,3-beta-glucosidase 4: 111367480, 111380127, 111380128, 111407353; glucan endo-1,3-beta-glucosidase 5/6: 111371007, 111390995.
* beta-D-Glucoside <=> D-Glucose. beta-D-Glucoside + H2O <=> D-Glucose + ROH (R03527, EC 3.2.1.21). Catalysed by beta-glucosidase: 111375992, 111396741; beta-glucosidase: 111367288, 111369698, 111378683, 111378802, 111382271, 111383051, 111383917, 111388762, 111391290, 111391295, 111391307, 111391712, 111398515, 111401615, 111405869, 111407782; beta-glucosidase: 111368544, 111370760, 111386633, 111389452, 111395689, 111395997, 111405238.
* UDP-glucuronate <=> UDP-apiose. UDP-glucuronate <=> UDP-apiose + CO2 (R01386). Catalysed by UDP-apiose/xylose synthase: 111375675, 111412591.
* D-Glucuronolactone <=> D-Glucarate. D-Glucuronolactone + NAD+ + 2 H2O <=> D-Glucarate + NADH + H+ (R02957, EC 1.2.1.3). Catalysed by aldehyde dehydrogenase (NAD+): 111372266, 111373345, 111373362, 111381845, 111381851, 111392504, 111398887, 111401958, 111402050, 111405286, 111408706, 111411880; aldehyde dehydrogenase family 7 member A1: 111402278.
* O-Succinyl-L-homoserine <=> 2-Oxobutanoate. O-Succinyl-L-homoserine + H2O <=> 2-Oxobutanoate + Succinate + Ammonia (R00999, EC 2.5.1.48). Catalysed by cystathionine gamma-synthase: 111372600, 111376297.
* O-Succinyl-L-homoserine <=> L-Homocysteine. O-Succinyl-L-homoserine + Hydrogen sulfide <=> L-Homocysteine + Succinate (R01288, EC 2.5.1.48). Catalysed by cystathionine gamma-synthase: 111372600, 111376297.
* (GlcNAc)3 (LFuc)1 (Man)3 (Asn)1 <=> (GlcNAc)3 (LFuc)2 (Man)3. GDP-L-fucose + G10770 <=> GDP + G05477 (R11318, EC 2.4.1.214). Catalysed by glycoprotein 3-alpha-L-fucosyltransferase: 111389108, 111410807, 111412885.
* (GlcNAc)4 (Man)3 (Asn)1 <=> (GlcNAc)4 (Man)3 (Xyl)1 (Asn)1. UDP-D-xylose + G00015 <=> UDP + G00179 (R06016, EC 2.4.2.38). Catalysed by glycoprotein 2-beta-D-xylosyltransferase: 111367061, 111367063, 111395759, 111395762.
* (GlcNAc)4 (Man)3 (Xyl)1 (Asn)1 <=> (GlcNAc)4 (LFuc)1 (Man)3 (Xyl)1 (Asn)1. GDP-L-fucose + G00179 <=> GDP + G13056 (R09318, EC 2.4.1.214). Catalysed by glycoprotein 3-alpha-L-fucosyltransferase: 111389108, 111410807, 111412885.
* Indole-3-acetaldehyde <=> Indole-3-acetate. Indole-3-acetaldehyde + NAD+ + H2O <=> Indole-3-acetate + NADH + H+ (R02678, EC 1.2.1.3). Catalysed by aldehyde dehydrogenase (NAD+): 111372266, 111373345, 111373362, 111381845, 111381851, 111392504, 111398887, 111401958, 111402050, 111405286, 111408706, 111411880; aldehyde dehydrogenase family 7 member A1: 111402278.
* Indolepyruvate <=> Indole-3-acetate. Indolepyruvate + NADPH + H+ + Oxygen <=> Indole-3-acetate + NADP+ + H2O + CO2 (R10181, EC 1.14.13.168). Catalysed by indole-3-pyruvate monooxygenase: 111366478, 111371112, 111371233, 111371248, 111375886, 111375887, 111376203, 111376415, 111380521, 111385639, 111386050, 111386051, 111388559, 111393939, 111394048, 111394134, 111394917, 111394918, 111394920, 111408430, 111408555.
* (Indol-3-yl)acetamide <=> Indole-3-acetate. (Indol-3-yl)acetamide + H2O <=> Indole-3-acetate + Ammonia (R03096, EC 3.5.1.4). Catalysed by amidase: 111368633, 111383750, 111388519, 111411426.
* Indolylmethylthiohydroximate <=> Indolylmethyl-desulfoglucosinolate. Indolylmethylthiohydroximate + UDP-glucose <=> Indolylmethyl-desulfoglucosinolate + UDP (R08164, EC 2.4.1.195). Catalysed by N-hydroxythioamide S-beta-glucosyltransferase: 111396141.
* L-Tryptophan <=> Indolepyruvate. L-Tryptophan + Pyruvate <=> Indolepyruvate + L-Alanine (R10180, EC 2.6.1.99). Catalysed by L-tryptophan---pyruvate aminotransferase: 111369186, 111401708, 111404891, 111404892, 111408458.
* 3,4-Dihydroxy-L-phenylalanine <=> L-Tyrosine. Oxygen + 2 L-Tyrosine <=> 2 3,4-Dihydroxy-L-phenylalanine (R00031, EC 1.10.3.1). Catalysed by polyphenol oxidase: 111370179, 111370180, 111370324, 111370878, 111370879, 111370974, 111373885, 111374154, 111374156, 111375158, 111375161, 111375437, 111379758, 111395580.
* 3,4-Dihydroxy-L-phenylalanine <=> Dopaquinone. Oxygen + 2 3,4-Dihydroxy-L-phenylalanine <=> 2 Dopaquinone + 2 H2O (R00045, EC 1.10.3.1). Catalysed by polyphenol oxidase: 111370179, 111370180, 111370324, 111370878, 111370879, 111370974, 111373885, 111374154, 111374156, 111375158, 111375161, 111375437, 111379758, 111395580.
* 3-Hydroxyanthranilate <=> Cinnavalininate. 2 3-Hydroxyanthranilate + 4 Oxygen <=> Cinnavalininate + 2 Superoxide + 2 Hydrogen peroxide + 2 H+ (R02670, EC 1.11.1.6). Catalysed by catalase: 111371766, 111387410, 111394484, 111394485, 111397533.
* Nicotinate D-ribonucleotide <=> Nicotinate. Nicotinate D-ribonucleotide + Diphosphate + ADP + Orthophosphate <=> Nicotinate + 5-Phospho-alpha-D-ribose 1-diphosphate + ATP + H2O + H+ (R01724, EC 6.3.4.21). Catalysed by nicotinate phosphoribosyltransferase: 111383338, 111392233, 111400216.
* Nicotinate D-ribonucleotide <=> Deamino-NAD+. Deamino-NAD+ + H2O <=> AMP + Nicotinate D-ribonucleotide (R03004, EC 3.6.1.22, 3.6.1.9). Catalysed by ectonucleotide pyrophosphatase/phosphodiesterase family member 1/3: 111399502; NAD+ diphosphatase: 111407942.
* Nicotinate D-ribonucleotide <=> Nicotinate D-ribonucleoside. Nicotinate D-ribonucleotide + H2O <=> Nicotinate D-ribonucleoside + Orthophosphate (R03346, EC 3.1.3.5, 3.1.3.-). Catalysed by 5'/3'-nucleotidase: 111367642, 111367685, 111369427, 111382997, 111401561, 111403092, 111404362; pyrimidine and pyridine-specific 5'-nucleotidase: 111398977.
* Nicotinate D-ribonucleoside <=> Nicotinate. Nicotinate D-ribonucleoside + H2O <=> Nicotinate + D-Ribose (R10046, EC 3.2.2.3). Catalysed by uridine nucleosidase: 111366248, 111379651, 111388437, 111393565.
* NAD+ <=> NADP+. ATP + NAD+ <=> ADP + NADP+ (R00104, EC 2.7.1.23). Catalysed by NAD+ kinase: 111389648, 111391602, 111402554, 111403485, 111404490, 111409498.
* NAD+ <=> Nicotinamide. NAD+ + Histone N6-acetyl-L-lysine + H2O <=> Nicotinamide + Histone-L-lysine + O-Acetyl-ADP-ribose + H+ (R10633, EC 2.3.1.286). Catalysed by NAD-dependent protein deacetylase/lipoamidase sirtuin 4: 111401103; NAD-dependent protein deacetylase sirtuin 6: 111374179.
* NAD+ <=> Nicotinamide. NAD+ + Protein N6-acetyl-L-lysine + H2O <=> Nicotinamide + Protein lysine + O-Acetyl-ADP-ribose + H+ (R10634, EC 2.3.1.286). Catalysed by NAD-dependent protein deacetylase/lipoamidase sirtuin 4: 111401103; NAD-dependent protein deacetylase sirtuin 6: 111374179.
* dGDP <=> dGTP. dGTP + Pyruvate <=> dGDP + Phosphoenolpyruvate (R01858, EC 2.7.1.40). Catalysed by pyruvate kinase: 111369458, 111371820, 111373217, 111375183, 111378493, 111378565, 111382616, 111382619, 111385070, 111388622, 111391901, 111393067, 111399029, 111402964, 111404116, 111405920, 111405921, 111407493.
* dGDP <=> dGMP. ATP + dGMP <=> ADP + dGDP (R02090, EC 2.7.4.8). Catalysed by guanylate kinase: 111370133, 111371456, 111393428, 111399539.
* dCDP <=> dCMP. ATP + dCMP <=> ADP + dCDP (R01665, EC 2.7.4.14). Catalysed by UMP-CMP kinase: 111373244, 111378720, 111396993, 111406062, 111409472, 111411602.
* dCDP <=> dCMP. dCDP + H2O <=> dCMP + Orthophosphate (R01667, EC 3.6.1.12). Catalysed by dCTP diphosphatase: 111369236, 111390570, 111396645, 111402690, 111405925, 111408248.
* Links Enzyme N6-(lipoyl)lysine + 4-Methyl-2-oxopentanoate and [Dihydrolipoyllysine-residue (2-methylpropanoyl)transferase] S-(3-methylbutanoyl)dihydrolipoyllysine. 4-Methyl-2-oxopentanoate + Enzyme N6-(lipoyl)lysine <=> [Dihydrolipoyllysine-residue (2-methylpropanoyl)transferase] S-(3-methylbutanoyl)dihydrolipoyllysine + CO2 (R01702, EC 1.2.4.4). Catalysed by 2-oxoisovalerate dehydrogenase E1 component subunit alpha: 111397063; 2-oxoisovalerate dehydrogenase E1 component subunit beta: 111384935.
* (22S)-22-Hydroxycampest-4-en-3-one <=> Campest-4-en-3-one. Campest-4-en-3-one + Oxygen + [Reduced NADPH---hemoprotein reductase] <=> (22S)-22-Hydroxycampest-4-en-3-one + [Oxidized NADPH---hemoprotein reductase] + H2O (R07452, EC 1.14.14.178). Catalysed by steroid 22S-hydroxylase: 111367619, 111380525; steroid 22S-hydroxylase: 111389155.
* 22alpha-Hydroxy-5alpha-campestan-3-one <=> 5alpha-Campestan-3-one. 5alpha-Campestan-3-one + Oxygen + [Reduced NADPH---hemoprotein reductase] <=> 22alpha-Hydroxy-5alpha-campestan-3-one + [Oxidized NADPH---hemoprotein reductase] + H2O (R07453, EC 1.14.14.178). Catalysed by steroid 22S-hydroxylase: 111367619, 111380525; steroid 22S-hydroxylase: 111389155.
* 5alpha-Campestan-3-one <=> Campest-4-en-3-one. Campest-4-en-3-one + NADPH + H+ <=> 5alpha-Campestan-3-one + NADP+ (R07429, EC 1.3.1.22). Catalysed by steroid 5-alpha-reductase: 111386846.
* 6-Deoxoteasterone <=> 6-Deoxocathasterone. 6-Deoxocathasterone + Oxygen <=> 6-Deoxoteasterone + H2O (R07448, EC 1.14.-.-). Catalysed by 3-epi-6-deoxocathasterone 23-monooxygenase: 111367697.
* 3-Dehydro-6-deoxoteasterone <=> 6-Deoxoteasterone. 6-Deoxoteasterone + [Reduced NADPH---hemoprotein reductase] + Oxygen <=> 3-Dehydro-6-deoxoteasterone + [Oxidized NADPH---hemoprotein reductase] + 2 H2O (R12965, EC 1.14.19.79). Catalysed by 3beta,22alpha-dihydroxysteroid 3-dehydrogenase: 111380564.
* 1,4-beta-D-Mannan <=> D-Mannose. 1,4-beta-D-Mannan + (n-1) H2O <=> n D-Mannose (R01332, EC 3.2.1.78). Catalysed by mannan endo-1,4-beta-mannosidase: 111372141, 111372956, 111377035, 111382701, 111384680, 111388883, 111389730, 111392942, 111395496, 111397355, 111402017, 111402407, 111404337.
* GDP-mannose <=> GDP-L-gulose (R07672, EC 5.1.3.18). Catalysed by GDP-D-mannose 3', 5'-epimerase: 111376426, 111383576, 111393710.
* GDP-L-gulose <=> GDP-L-galactose (R07673, EC 5.1.3.-). Catalysed by GDP-D-mannose 3', 5'-epimerase: 111376426, 111383576, 111393710.
* Ascorbate <=> Dehydroascorbate. Oxygen + 2 Ascorbate <=> 2 Dehydroascorbate + 2 H2O (R00068, EC 1.10.3.3). Catalysed by L-ascorbate oxidase: 111371401, 111378276, 111396530, 111408228, 111412906.
* Ascorbate <=> Monodehydroascorbate. NAD+ + 2 Ascorbate <=> NADH + 2 Monodehydroascorbate + H+ (R00095, EC 1.6.5.4). Catalysed by monodehydroascorbate reductase (NADH): 111370734, 111376986, 111390365, 111404068, 111407593, 111409325, 111412842.
* Ascorbate <=> Dehydroascorbate. Ascorbate + Hydrogen peroxide <=> Dehydroascorbate + 2 H2O (R00644, EC 1.11.1.11). Catalysed by L-ascorbate peroxidase: 111369609, 111372265, 111374886, 111387515, 111393231, 111399815, 111403155, 111410119.
* Ascorbate <=> Dehydroascorbate. Dehydroascorbate + 2 Glutathione <=> Glutathione disulfide + Ascorbate (R01108, EC 1.8.5.1). Catalysed by glutathione dehydrogenase/transferase: 111385880, 111389223.
* Ascorbate <=> Monodehydroascorbate. 2 Ascorbate + Hydrogen peroxide <=> 2 Monodehydroascorbate + 2 H2O (R09540, EC 1.11.1.11). Catalysed by L-ascorbate peroxidase: 111369609, 111372265, 111374886, 111387515, 111393231, 111399815, 111403155, 111410119.
* Formate <=> CO2. Formate + NAD+ <=> H+ + CO2 + NADH (R00519, EC 1.17.1.9). Catalysed by formate dehydrogenase: 111392352.
* Oxalate <=> Oxalyl-CoA. ATP + Oxalate + CoA <=> AMP + Diphosphate + Oxalyl-CoA (R01558, EC 6.2.1.8). Catalysed by oxalate---CoA ligase: 111390788, 111393217.
* 4-Guanidinobutanamide <=> 4-Guanidinobutanoate. 4-Guanidinobutanamide + H2O <=> 4-Guanidinobutanoate + Ammonia (R03180, EC 3.5.1.4). Catalysed by amidase: 111368633, 111383750, 111388519, 111411426.
* Indole <=> L-Tryptophan. L-Serine + Indole <=> L-Tryptophan + H2O (R00674, EC 4.2.1.20). Catalysed by tryptophan synthase alpha chain: 111376046, 111411837; tryptophan synthase beta chain: 111379105, 111379111, 111402434, 111402502; tryptophan synthase beta chain: 111374581.
* Pyridoxal phosphate <=> Pyridoxamine phosphate. Pyridoxamine phosphate + H2O + Oxygen <=> Pyridoxal phosphate + Ammonia + Hydrogen peroxide (R00277, EC 1.4.3.5). Catalysed by pyridoxamine 5'-phosphate oxidase: 111410401.
* Pyridoxamine phosphate <=> Pyridoxamine. ATP + Pyridoxamine <=> ADP + Pyridoxamine phosphate (R02493, EC 2.7.1.35). Catalysed by pyridoxine kinase: 111382765, 111409381.
* Pyridoxamine phosphate <=> Pyridoxamine. Pyridoxamine + Orthophosphate <=> Pyridoxamine phosphate + H2O (R02494, EC 3.1.3.74). Catalysed by pyridoxal phosphate phosphatase PHOSPHO2: 111367702, 111367703, 111369540, 111370013, 111380248.
* D-Gluconic acid <=> 6-Phospho-D-gluconate. ATP + D-Gluconic acid <=> ADP + 6-Phospho-D-gluconate (R01737, EC 2.7.1.12). Catalysed by gluconokinase: 111395679.
* O-Phospho-L-serine <=> L-Cysteine. O-Phospho-L-serine + Hydrogen sulfide <=> L-Cysteine + Orthophosphate (R07274, EC 2.5.1.47). Catalysed by cysteine synthase: 111368416, 111371426, 111376850, 111377386, 111378737, 111380191, 111391487, 111393579, 111403090, 111403091.
* N-Formyl-4-amino-5-aminomethyl-2-methylpyrimidine <=> 4-Amino-5-aminomethyl-2-methylpyrimidine. N-Formyl-4-amino-5-aminomethyl-2-methylpyrimidine + H2O <=> 4-Amino-5-aminomethyl-2-methylpyrimidine + Formate (R11313, EC 3.5.1.-). Catalysed by formylaminopyrimidine deformylase / aminopyrimidine aminohydrolase: 111371338.
* 4-Amino-5-aminomethyl-2-methylpyrimidine <=> 4-Amino-5-hydroxymethyl-2-methylpyrimidine. 4-Amino-5-aminomethyl-2-methylpyrimidine + H2O <=> 4-Amino-5-hydroxymethyl-2-methylpyrimidine + Ammonia (R09993, EC 3.5.99.-). Catalysed by formylaminopyrimidine deformylase / aminopyrimidine aminohydrolase: 111371338; thiamine phosphate phosphatase / amino-HMP aminohydrolase: 111375601, 111393321, 111402148.
* Androstenedione <=> 5alpha-Androstane-3,17-dione. 5alpha-Androstane-3,17-dione + NADP+ <=> Androstenedione + NADPH + H+ (R10242, EC 1.3.1.22). Catalysed by 3-oxo-5-alpha-steroid 4-dehydrogenase 3 / polyprenol reductase: 111410560.
* Estrone <=> Estradiol-17beta. Estradiol-17beta + NAD+ <=> Estrone + NADH + H+ (R02352, EC 1.1.1.62). Catalysed by 17beta-estradiol 17-dehydrogenase / very-long-chain 3-oxoacyl-CoA reductase: 111369307, 111396918, 111409293.
* Estriol <=> 16alpha-Hydroxyestrone. Estriol + NAD+ <=> 16alpha-Hydroxyestrone + NADH + H+ (R04681, EC 1.1.1.62). Catalysed by 17beta-estradiol 17-dehydrogenase / very-long-chain 3-oxoacyl-CoA reductase: 111369307, 111396918, 111409293.
* Estriol <=> 16alpha-Hydroxyestrone. Estriol + NADP+ <=> 16alpha-Hydroxyestrone + NADPH + H+ (R04682, EC 1.1.1.62). Catalysed by 17beta-estradiol 17-dehydrogenase / very-long-chain 3-oxoacyl-CoA reductase: 111369307, 111396918, 111409293.
* Estrone <=> Estradiol-17beta. Estradiol-17beta + NADP+ <=> Estrone + NADPH + H+ (R02353, EC 1.1.1.62). Catalysed by 17beta-estradiol 17-dehydrogenase / very-long-chain 3-oxoacyl-CoA reductase: 111369307, 111396918, 111409293.
* Thymidine <=> dTMP. ATP + Thymidine <=> ADP + dTMP (R01567, EC 2.7.1.21). Catalysed by thymidine kinase: 111391536.
* dTMP <=> dTDP. dTDP + H2O <=> dTMP + Orthophosphate (R02092, EC 3.6.1.5). Catalysed by apyrase: 111396196, 111403339; apyrase: 111366166, 111366769, 111372549.
* dTDP <=> dTTP. dTTP + H2O <=> dTDP + Orthophosphate (R02095, EC 3.6.1.5). Catalysed by apyrase: 111396196, 111403339; apyrase: 111366166, 111366769, 111372549.
* dTTP <=> dTMP. dTTP + H2O <=> dTMP + Diphosphate (R11323, EC 3.6.1.9). Catalysed by ectonucleotide pyrophosphatase/phosphodiesterase family member 1/3: 111399502.
* Thymidine <=> dTMP. dTMP + H2O <=> Thymidine + Orthophosphate (R01569, EC 3.1.3.5, 3.1.3.89). Catalysed by 5'/3'-nucleotidase: 111367642, 111367685, 111369427, 111382997, 111401561, 111403092, 111404362; 5'-deoxynucleotidase: 111398950.
* Biotin <=> Biotinyl-5'-AMP. ATP + Biotin <=> Diphosphate + Biotinyl-5'-AMP (R01074, EC 6.3.4.10, 6.3.4.11, 6.3.4.15, 6.3.4.9). Catalysed by biotin---protein ligase: 111377897, 111383765.
* Biotinyl-5'-AMP <=> Holo-[carboxylase]. Biotinyl-5'-AMP + Apo-[carboxylase] <=> AMP + Holo-[carboxylase] (R05145, EC 6.3.4.10, 6.3.4.11, 6.3.4.15, 6.3.4.9). Catalysed by biotin---protein ligase: 111377897, 111383765.
* Allantoate <=> (S)-Ureidoglycine. Allantoate + H2O <=> (S)-Ureidoglycine + Ammonia + CO2 (R02423, EC 3.5.3.9). Catalysed by allantoate deiminase: 111397836.
* (S)-Ureidoglycine <=> (S)-Ureidoglycolate. (S)-Ureidoglycine + H2O <=> (S)-Ureidoglycolate + Ammonia (R05554, EC 3.5.3.26). Catalysed by (S)-ureidoglycine aminohydrolase: 111372362.
* (S)-Ureidoglycolate <=> Ammonia + Glyoxylate. (S)-Ureidoglycolate + H2O <=> Glyoxylate + 2 Ammonia + CO2 (R00469, EC 3.5.1.116). Catalysed by ureidoglycolate amidohydrolase: 111383584.
* Urea <=> HCO3-. Urea + 2 H2O <=> HCO3- + 2 Ammonia (R13420, EC 3.5.1.5). Catalysed by urease: 111378366.

The pathway described above: Metabolic pathways - Olea europaea var. sylvestris (wild olive)
KEGG pathway oeu01100
